One subsystem of Model Exported from COBRA Toolbox (emilpaulitz/PCM), a genome-scale metabolic model of Arabidopsis thaliana: 4 reactions.

1. 2-isopentenyl-diphosphate:AMP delta2-isopentenyltransferase, EC 2.5.1.27
   Adenosine 5-monophosphate + 2 H+, proton + Dimethylallyl_diphosphate => Diphosphate, Pyrophosphate + N6-Prenyladenosine 5'-phosphate  (chloroplast)
   Rhea 15285, 15286; KEGG R04038; MetaNetX MNXR108610

2. isopentenyladenosine-5'-monophosphate,NADPH---hemoprotein reductase:oxygen oxidoreductase (trans-zeatin-riboside-monophosphate-forming), EC 1.14.13.-
   O2, oxygen + H+, proton + [Reduced NADPH---hemoprotein reductase] + N6-Prenyladenosine 5'-phosphate <=> H2O, water + [Oxidized NADPH---hemoprotein reductase] + trans-Zeatin riboside monophosphate  (chloroplast)
   KEGG R08055; MetaNetX MNXR111636

3. trans-Zeatin riboside monophosphate dephosphorylation
   H2O, water + trans-Zeatin riboside monophosphate <=> Orthophosphate + 2 H+, proton + trans-Zeatin riboside  (chloroplast)
   KEGG R08070; MetaNetX MNXR139587

4. trans-zeatin riboside transporter, precursor for zeatin/cytokininin production
   trans-Zeatin riboside [chloroplast] => trans-Zeatin riboside [cytosol]

Subsystem: cytokinin biosynthesis